A KEGG organism pathway
Organism: Trueperella pyogenes TP8 (Prokaryotes > Bacteria > Actinomycetota > Trueperella)
Derived from the reference map by orthology, which does not show that the pathway is active here.

## Reactions
  Digalactosylceramide => Galactosylceramide. Digalactosylceramide + H2O <=> Galactosylceramide + D-Galactose (R04019, EC 3.2.1.22). Catalysed by alpha-galactosidase: X956_00995, X956_10185.
  Lactosylceramide => Glucosylceramide. Lactosylceramide + H2O <=> Glucosylceramide + D-Galactose (R03355, EC 3.2.1.23). Catalysed by beta-galactosidase: X956_08565, X956_08860.
  Gangliotriaosylceramide-II3 sulfate => Lactosylceramide sulfate. Gangliotriaosylceramide-II3 sulfate + H2O <=> Lactosylceramide sulfate + N-Acetyl-D-galactosamine (R12963, EC 3.2.1.52). Catalysed by hexosaminidase: X956_08865, X956_07735.
  GM4 => Galactosylceramide. Galactosylceramide + N-Acetylneuraminate <=> GM4 + H2O (R04018, EC 3.2.1.18). Catalysed by sialidase-1: X956_03635, X956_00875.
  Globoside => alpha-D-Galactosyl-(1->4)-beta-D-galactosyl-(1->4)-beta-D-glucosyl-(1<->1)-ceramide. alpha-D-Galactosyl-(1->4)-beta-D-galactosyl-(1->4)-beta-D-glucosyl-(1<->1)-ceramide + N-Acetyl-D-galactosamine <=> Globoside + H2O (R04184, EC 3.2.1.52). Catalysed by hexosaminidase: X956_08865, X956_07735.
  alpha-D-Galactosyl-(1->4)-beta-D-galactosyl-(1->4)-beta-D-glucosyl-(1<->1)-ceramide => Lactosylceramide. alpha-D-Galactosyl-(1->4)-beta-D-galactosyl-(1->4)-beta-D-glucosyl-(1<->1)-ceramide + H2O <=> D-Galactose + Lactosylceramide (R03618, EC 3.2.1.22). Catalysed by alpha-galactosidase: X956_00995, X956_10185.
  N-Acetyl-D-galactosaminyl-(N-acetylneuraminyl)-D-galactosyl-D-glucosylceramide => GM3. N-Acetyl-D-galactosaminyl-(N-acetylneuraminyl)-D-galactosyl-D-glucosylceramide + H2O <=> GM3 + N-Acetyl-D-galactosamine (R04586, EC 3.2.1.52). Catalysed by hexosaminidase: X956_08865, X956_07735.
  GM3 => Lactosylceramide. Lactosylceramide + N-Acetylneuraminate <=> GM3 + H2O (R03491, EC 3.2.1.18). Catalysed by sialidase-1: X956_03635, X956_00875.
  GA2 => Lactosylceramide. GA2 + H2O <=> Lactosylceramide + N-Acetyl-D-galactosamine (R03492, EC 3.2.1.52). Catalysed by hexosaminidase: X956_08865, X956_07735.

This pathway is Sphingolipid metabolism - Trueperella pyogenes TP8.
KEGG pathway tpyo00600
Class: Metabolism > Lipid metabolism
